Purine metabolism - Anaeromyxobacter dehalogenans 2CP-C
KEGG pathway ade00230
Organism: Anaeromyxobacter dehalogenans 2CP-C (Prokaryotes > Bacteria > Myxococcota > Anaeromyxobacter)
Genes are placed on KEGG's reference pathway by orthology. The organism may not use every step.
Class: Metabolism > Nucleotide metabolism

Guanine ribonucleotide biosynthesis, IMP => GDP,GTP (module M00050, complete in this genome)
Step 1: IMP => Xanthosine 5'-phosphate. IMP + NAD+ + H2O <=> Xanthosine 5'-phosphate + NADH + H+ (R01130, EC 1.1.1.205). Catalysed by IMP dehydrogenase: Adeh_2349.
Step 2: Xanthosine 5'-phosphate => GMP. ATP + Xanthosine 5'-phosphate + Ammonia <=> AMP + Diphosphate + GMP (R01230, EC 6.3.5.2). Catalysed by GMP synthase (glutamine-hydrolysing): Adeh_2348. Alternatively: ATP + Xanthosine 5'-phosphate + L-Glutamine + H2O <=> AMP + Diphosphate + GMP + L-Glutamate (R01231, EC 6.3.5.2). Catalysed by GMP synthase (glutamine-hydrolysing): Adeh_2348.
Step 3: GMP <=> GDP. ATP + GMP <=> ADP + GDP (R00332, EC 2.7.4.8). Catalysed by guanylate kinase: Adeh_2606.
Step 4: GDP <=> GTP. ATP + GDP <=> ADP + GTP (R00330, EC 2.7.4.6). Catalysed by nucleoside-diphosphate kinase: Adeh_1629.

Adenine ribonucleotide biosynthesis, IMP => ADP,ATP (module M00049, complete in this genome)
Step 1: IMP => N6-(1,2-Dicarboxyethyl)-AMP. GTP + IMP + L-Aspartate <=> GDP + Orthophosphate + N6-(1,2-Dicarboxyethyl)-AMP (R01135, EC 6.3.4.4). Catalysed by adenylosuccinate synthase: Adeh_1265.
Step 2: N6-(1,2-Dicarboxyethyl)-AMP => AMP. N6-(1,2-Dicarboxyethyl)-AMP <=> Fumarate + AMP (R01083, EC 4.3.2.2). Catalysed by adenylosuccinate lyase: Adeh_1109.
Step 3: AMP <=> ADP. ATP + AMP <=> 2 ADP (R00127, EC 2.7.4.3). Catalysed by adenylate kinase: Adeh_1925.
Step 4: ADP <=> ATP. ATP + NDP <=> ADP + Nucleoside triphosphate (R00331, EC 2.7.4.6). Catalysed by nucleoside-diphosphate kinase: Adeh_1629.

De novo purine biosynthesis, PRPP + glutamine => IMP (module M00048, partly present)
Step 1: 5-Phospho-alpha-D-ribose 1-diphosphate + L-Glutamine => 5-Phosphoribosylamine. 5-Phosphoribosylamine + Diphosphate + L-Glutamate <=> L-Glutamine + 5-Phospho-alpha-D-ribose 1-diphosphate + H2O (R01072, EC 2.4.2.14). Catalysed by amidophosphoribosyltransferase: Adeh_4206.
Step 2: 5-Phosphoribosylamine => 5'-Phosphoribosylglycinamide. ATP + 5-Phosphoribosylamine + Glycine <=> ADP + Orthophosphate + 5'-Phosphoribosylglycinamide (R04144, EC 6.3.4.13). Catalysed by phosphoribosylamine---glycine ligase: Adeh_2467.
Step 3: 5'-Phosphoribosylglycinamide => 5'-Phosphoribosyl-N-formylglycinamide. 10-Formyltetrahydrofolate + 5'-Phosphoribosylglycinamide <=> Tetrahydrofolate + 5'-Phosphoribosyl-N-formylglycinamide (R04325, EC 2.1.2.2). Catalysed by phosphoribosylglycinamide formyltransferase 1: Adeh_1254. Alternatively: Formate + ATP + 5'-Phosphoribosylglycinamide <=> ADP + Orthophosphate + 5'-Phosphoribosyl-N-formylglycinamide (R06974, EC 6.3.1.21). Catalysed by phosphoribosylglycinamide formyltransferase 2: Adeh_2051.
Step 4: 5'-Phosphoribosyl-N-formylglycinamide => 2-(Formamido)-N1-(5'-phosphoribosyl)acetamidine. ATP + 5'-Phosphoribosyl-N-formylglycinamide + L-Glutamine + H2O <=> ADP + Orthophosphate + 2-(Formamido)-N1-(5'-phosphoribosyl)acetamidine + L-Glutamate (R04463, EC 6.3.5.3). Catalysed by phosphoribosylformylglycinamidine synthase subunit PurS: Adeh_3840; phosphoribosylformylglycinamidine synthase subunit PurQ / glutaminase: Adeh_3841; phosphoribosylformylglycinamidine synthase subunit PurL: Adeh_4214.
Step 5: 2-(Formamido)-N1-(5'-phosphoribosyl)acetamidine => Aminoimidazole ribotide. ATP + 2-(Formamido)-N1-(5'-phosphoribosyl)acetamidine <=> ADP + Orthophosphate + Aminoimidazole ribotide (R04208, EC 6.3.3.1). Catalysed by phosphoribosylformylglycinamidine cyclo-ligase: Adeh_1255.
Step 6: Aminoimidazole ribotide => 5-Carboxyamino-1-(5-phospho-D-ribosyl)imidazole. Reaction R07404. No gene is listed for this step.
Step 7: 5-Carboxyamino-1-(5-phospho-D-ribosyl)imidazole <=> 1-(5-Phospho-D-ribosyl)-5-amino-4-imidazolecarboxylate (R07405, EC 5.4.99.18). Catalysed by 5-(carboxyamino)imidazole ribonucleotide mutase: Adeh_2466.
Step 8: 1-(5-Phospho-D-ribosyl)-5-amino-4-imidazolecarboxylate <=> 1-(5'-Phosphoribosyl)-5-amino-4-(N-succinocarboxamide)-imidazole. ATP + 1-(5-Phospho-D-ribosyl)-5-amino-4-imidazolecarboxylate + L-Aspartate <=> ADP + Orthophosphate + 1-(5'-Phosphoribosyl)-5-amino-4-(N-succinocarboxamide)-imidazole (R04591, EC 6.3.2.6). Catalysed by phosphoribosylaminoimidazole-succinocarboxamide synthase: Adeh_1112.
Step 9: 1-(5'-Phosphoribosyl)-5-amino-4-(N-succinocarboxamide)-imidazole <=> 1-(5'-Phosphoribosyl)-5-amino-4-imidazolecarboxamide. 1-(5'-Phosphoribosyl)-5-amino-4-(N-succinocarboxamide)-imidazole <=> Fumarate + 1-(5'-Phosphoribosyl)-5-amino-4-imidazolecarboxamide (R04559, EC 4.3.2.2). Catalysed by adenylosuccinate lyase: Adeh_1109.
Step 10: 1-(5'-Phosphoribosyl)-5-amino-4-imidazolecarboxamide => 1-(5'-Phosphoribosyl)-5-formamido-4-imidazolecarboxamide. 10-Formyltetrahydrofolate + 1-(5'-Phosphoribosyl)-5-amino-4-imidazolecarboxamide <=> Tetrahydrofolate + 1-(5'-Phosphoribosyl)-5-formamido-4-imidazolecarboxamide (R04560, EC 2.1.2.3). Catalysed by phosphoribosylaminoimidazolecarboxamide formyltransferase / IMP cyclohydrolase: Adeh_2468.
Step 11: 1-(5'-Phosphoribosyl)-5-formamido-4-imidazolecarboxamide <=> IMP. IMP + H2O <=> 1-(5'-Phosphoribosyl)-5-formamido-4-imidazolecarboxamide (R01127, EC 3.5.4.10). Catalysed by phosphoribosylaminoimidazolecarboxamide formyltransferase / IMP cyclohydrolase: Adeh_2468.

Adenine ribonucleotide degradation, AMP => Urate (module M00958, partly present)
Step 1: AMP => IMP. Reaction R00181. No gene is listed for this step.
Step 2: IMP => Inosine. IMP + H2O <=> Inosine + Orthophosphate (R01126, EC 3.1.3.5). Catalysed by 5'/3'-nucleotidase: Adeh_0753; 5'-nucleotidase / UDP-sugar diphosphatase: Adeh_3107.
Step 3: From the substrate of step 1: AMP => Adenosine. AMP + H2O <=> Adenosine + Orthophosphate (R00183, EC 3.1.3.5). Catalysed by 5'/3'-nucleotidase: Adeh_0753; 5'-nucleotidase / UDP-sugar diphosphatase: Adeh_3107.
Step 4: Adenosine => Inosine. Adenosine + H2O <=> Inosine + Ammonia (R01560, EC 3.5.4.4). Catalysed by adenosine deaminase: Adeh_0098, Adeh_1249; purine-nucleoside/S-methyl-5'-thioadenosine phosphorylase / adenosine deaminase: Adeh_2703.
Step 5: Inosine <=> Hypoxanthine. Inosine + Orthophosphate <=> Hypoxanthine + alpha-D-Ribose 1-phosphate (R01863, EC 2.4.2.1). Catalysed by purine-nucleoside phosphorylase: Adeh_0618; purine-nucleoside phosphorylase: Adeh_2522; purine-nucleoside/S-methyl-5'-thioadenosine phosphorylase / adenosine deaminase: Adeh_2703.
Step 6: Hypoxanthine => Xanthine. Hypoxanthine + NAD+ + H2O <=> Xanthine + NADH + H+ (R01768, EC 1.17.1.4). Catalysed by xanthine dehydrogenase YagS FAD-binding subunit: Adeh_0339.
Step 7: Xanthine => Urate. Xanthine + NAD+ + H2O <=> Urate + NADH + H+ (R02103, EC 1.17.1.4). Catalysed by xanthine dehydrogenase YagS FAD-binding subunit: Adeh_0339.

Deoxyribonucleotide biosynthesis, ADP/GDP/CDP/UDP => dATP/dGTP/dCTP/dUTP (module M00053, partly present)
Step 1: ADP => dADP. dADP + Thioredoxin disulfide + H2O <=> Thioredoxin + ADP (R02017, EC 1.17.4.1). Catalysed by ribonucleoside-diphosphate reductase alpha chain: Adeh_1613, Adeh_2484.
Step 2: dADP <=> dATP. ATP + dADP <=> ADP + dATP (R01137, EC 2.7.4.6). Catalysed by nucleoside-diphosphate kinase: Adeh_1629.
Step 3: New starting compound: GDP => dGDP. dGDP + Thioredoxin disulfide + H2O <=> GDP + Thioredoxin (R02019, EC 1.17.4.1). Catalysed by ribonucleoside-diphosphate reductase alpha chain: Adeh_1613, Adeh_2484.
Step 4: dGDP <=> dGTP. ATP + dGDP <=> ADP + dGTP (R01857, EC 2.7.4.6). Catalysed by nucleoside-diphosphate kinase: Adeh_1629.
Step 5: New starting compound: CDP => dCDP. dCDP + Thioredoxin disulfide + H2O <=> Thioredoxin + CDP (R02024, EC 1.17.4.1). Catalysed by ribonucleoside-diphosphate reductase alpha chain: Adeh_1613, Adeh_2484.
Step 6: dCDP => dCTP. ATP + dCDP <=> ADP + dCTP (R02326, EC 2.7.4.6). Catalysed by nucleoside-diphosphate kinase: Adeh_1629.
Step 7: New starting compound: UDP => dUDP. dUDP + Thioredoxin disulfide + H2O <=> Thioredoxin + UDP (R02018, EC 1.17.4.1). Catalysed by ribonucleoside-diphosphate reductase alpha chain: Adeh_1613, Adeh_2484.
Step 8: dUDP => dUTP. ATP + dUDP <=> ADP + dUTP (R02331, EC 2.7.4.6). Catalysed by nucleoside-diphosphate kinase: Adeh_1629.

Guanine ribonucleotide degradation, GMP => Urate (module M00959, partly present)
Step 1: GMP => Guanosine. GMP + H2O <=> Guanosine + Orthophosphate (R01227, EC 3.1.3.5). Catalysed by 5'/3'-nucleotidase: Adeh_0753; 5'-nucleotidase / UDP-sugar diphosphatase: Adeh_3107.
Step 2: Guanosine <=> Guanine. Guanosine + Orthophosphate <=> Guanine + alpha-D-Ribose 1-phosphate (R02147, EC 2.4.2.1). Catalysed by purine-nucleoside phosphorylase: Adeh_0618; purine-nucleoside phosphorylase: Adeh_2522; purine-nucleoside/S-methyl-5'-thioadenosine phosphorylase / adenosine deaminase: Adeh_2703.
Step 3: Guanine => Xanthine. Reaction R01676. No gene is listed for this step.
Step 4: Xanthine => Urate. Reaction R02103 (Adeh_0339), as in step 7 of module M00958.

Further reactions
- D-Ribose 5-phosphate => 5-Phospho-alpha-D-ribose 1-diphosphate. ATP + D-Ribose 5-phosphate <=> AMP + 5-Phospho-alpha-D-ribose 1-diphosphate (R01049, EC 2.7.6.1). Catalysed by ribose-phosphate pyrophosphokinase: Adeh_0121.
- 1-(5'-Phosphoribosyl)-5-amino-4-imidazolecarboxamide <=> 5-Amino-4-imidazolecarboxyamide. 1-(5'-Phosphoribosyl)-5-amino-4-imidazolecarboxamide + Diphosphate <=> 5-Amino-4-imidazolecarboxyamide + 5-Phospho-alpha-D-ribose 1-diphosphate (R04378, EC 2.4.2.7). Catalysed by adenine phosphoribosyltransferase: Adeh_0751.
- Hypoxanthine => IMP. IMP + Diphosphate <=> Hypoxanthine + 5-Phospho-alpha-D-ribose 1-diphosphate (R01132, EC 2.4.2.8). Catalysed by hypoxanthine phosphoribosyltransferase: Adeh_0127.
- Adenine <=> Deoxyadenosine. Deoxyadenosine + Orthophosphate <=> Adenine + 2-Deoxy-D-ribose 1-phosphate (R02557, EC 2.4.2.1). Catalysed by purine-nucleoside phosphorylase: Adeh_0618; purine-nucleoside phosphorylase: Adeh_2522.
- dAMP <=> dADP. ATP + dAMP <=> ADP + dADP (R01547, EC 2.7.4.3). Catalysed by adenylate kinase: Adeh_1925.
- dAMP <=> Deoxyadenosine. dAMP + H2O <=> Deoxyadenosine + Orthophosphate (R02088, EC 3.1.3.5). Catalysed by 5'/3'-nucleotidase: Adeh_0753; 5'-nucleotidase / UDP-sugar diphosphatase: Adeh_3107.
- Deoxyadenosine => Deoxyinosine. Deoxyadenosine + H2O <=> Deoxyinosine + Ammonia (R02556, EC 3.5.4.4). Catalysed by adenosine deaminase: Adeh_0098, Adeh_1249.
- Deoxyinosine <=> Hypoxanthine. Deoxyinosine + Orthophosphate <=> Hypoxanthine + 2-Deoxy-D-ribose 1-phosphate (R02748, EC 2.4.2.1). Catalysed by purine-nucleoside phosphorylase: Adeh_0618; purine-nucleoside phosphorylase: Adeh_2522.
- AMP <=> Adenine. AMP + Diphosphate <=> Adenine + 5-Phospho-alpha-D-ribose 1-diphosphate (R00190, EC 2.4.2.7). Catalysed by adenine phosphoribosyltransferase: Adeh_0751.
- Adenosine <=> Adenine. Adenosine + Orthophosphate <=> Adenine + alpha-D-Ribose 1-phosphate (R01561, EC 2.4.2.1). Catalysed by purine-nucleoside phosphorylase: Adeh_0618; purine-nucleoside phosphorylase: Adeh_2522; purine-nucleoside/S-methyl-5'-thioadenosine phosphorylase / adenosine deaminase: Adeh_2703.
- Xanthine => Xanthosine 5'-phosphate. Xanthosine 5'-phosphate + Diphosphate <=> Xanthine + 5-Phospho-alpha-D-ribose 1-diphosphate (R02142, EC 2.4.2.22, 2.4.2.8). Catalysed by hypoxanthine phosphoribosyltransferase: Adeh_0127; xanthine phosphoribosyltransferase: Adeh_1006.
- Xanthosine 5'-phosphate => Xanthosine. Xanthosine 5'-phosphate + H2O <=> Xanthosine + Orthophosphate (R02719, EC 3.1.3.5). Catalysed by 5'/3'-nucleotidase: Adeh_0753; 5'-nucleotidase / UDP-sugar diphosphatase: Adeh_3107.
- Xanthosine <=> Xanthine. Xanthosine + Orthophosphate <=> Xanthine + alpha-D-Ribose 1-phosphate (R02297, EC 2.4.2.1). Catalysed by purine-nucleoside phosphorylase: Adeh_0618; purine-nucleoside phosphorylase: Adeh_2522.
- ADP => P1,P4-Bis(5'-adenosyl)tetraphosphate. ADP + ATP <=> Orthophosphate + P1,P4-Bis(5'-adenosyl)tetraphosphate (R00126, EC 2.7.7.53). Catalysed by ATP adenylyltransferase: Adeh_1522.
- ATP => AMP. ATP + H2O <=> AMP + Diphosphate (R00087, EC 3.6.1.9). Catalysed by nucleoside triphosphate diphosphatase: Adeh_2724.
- 3',5'-Cyclic AMP => AMP. 3',5'-Cyclic AMP + H2O <=> AMP (R00191, EC 3.1.4.53). Catalysed by 3',5'-cyclic-AMP phosphodiesterase: Adeh_1452.
- GMP => IMP. IMP + Ammonia + NADP+ <=> GMP + NADPH + H+ (R01134, EC 1.7.1.7). Catalysed by GMP reductase: Adeh_3135.
- Guanine => GMP. GMP + Diphosphate <=> Guanine + 5-Phospho-alpha-D-ribose 1-diphosphate (R01229, EC 2.4.2.22, 2.4.2.8). Catalysed by hypoxanthine phosphoribosyltransferase: Adeh_0127; xanthine phosphoribosyltransferase: Adeh_1006.
- dGTP => dGMP. dGTP + H2O <=> dGMP + Diphosphate (R01855, EC 3.6.1.-). Catalysed by XTP/dITP diphosphohydrolase: Adeh_3360.
- dGMP <=> Deoxyguanosine. dGMP + H2O <=> Deoxyguanosine + Orthophosphate (R01968, EC 3.1.3.5). Catalysed by 5'/3'-nucleotidase: Adeh_0753; 5'-nucleotidase / UDP-sugar diphosphatase: Adeh_3107.
- dGMP <=> dGDP. ATP + dGMP <=> ADP + dGDP (R02090, EC 2.7.4.8). Catalysed by guanylate kinase: Adeh_2606.
- N6-Succino-2-amino-2'-deoxyadenylate => dZMP. N6-Succino-2-amino-2'-deoxyadenylate <=> dZMP + Fumarate (R12851, EC 4.3.2.2). Catalysed by adenylosuccinate lyase: Adeh_1109.
- dZMP => dZDP. dZMP + ATP <=> dZDP + ADP (R12852, EC 2.7.4.8). Catalysed by guanylate kinase: Adeh_2606.
- dZDP => dZTP. dZDP + ATP <=> dZTP + ADP (R12853, EC 2.7.4.6). Catalysed by nucleoside-diphosphate kinase: Adeh_1629.
- Deoxyguanosine <=> Guanine. Deoxyguanosine + Orthophosphate <=> Guanine + 2-Deoxy-D-ribose 1-phosphate (R01969, EC 2.4.2.1). Catalysed by purine-nucleoside phosphorylase: Adeh_0618; purine-nucleoside phosphorylase: Adeh_2522.
- dGTP => Deoxyguanosine. dGTP + H2O <=> Deoxyguanosine + Triphosphate (R01856, EC 3.1.5.1). Catalysed by dGTPase: Adeh_2590, Adeh_3864.
- GTP => GMP. GTP + H2O <=> GMP + Diphosphate (R00426, EC 3.6.1.9). Catalysed by nucleoside triphosphate diphosphatase: Adeh_2724.
- GTP => Guanosine 3'-diphosphate 5'-triphosphate. ATP + GTP <=> AMP + Guanosine 3'-diphosphate 5'-triphosphate (R00429, EC 2.7.6.5). Catalysed by GTP diphosphokinase / guanosine-3',5'-bis(diphosphate) 3'-diphosphatase: Adeh_2550.
- Guanosine 3'-diphosphate 5'-triphosphate <=> Guanosine 3',5'-bis(diphosphate). Guanosine 3'-diphosphate 5'-triphosphate + H2O <=> Guanosine 3',5'-bis(diphosphate) + Orthophosphate (R03409, EC 3.6.1.11, 3.6.1.40). Catalysed by exopolyphosphatase / guanosine-5'-triphosphate,3'-diphosphate pyrophosphatase: Adeh_0658.
- Guanosine 3',5'-bis(diphosphate) <=> GDP. Guanosine 3',5'-bis(diphosphate) + H2O <=> GDP + Diphosphate (R00336, EC 3.1.7.2). Catalysed by GTP diphosphokinase / guanosine-3',5'-bis(diphosphate) 3'-diphosphatase: Adeh_2550.
- IDP <=> ITP. ATP + IDP <=> ADP + ITP (R00722, EC 2.7.4.6). Catalysed by nucleoside-diphosphate kinase: Adeh_1629.
- ITP => IMP. ITP + H2O <=> IMP + Diphosphate (R00720, EC 3.6.1.66). Catalysed by XTP/dITP diphosphohydrolase: Adeh_3360; nucleoside triphosphate diphosphatase: Adeh_2724.
- alpha-D-Ribose 1-phosphate <=> D-Ribose 5-phosphate (R01057, EC 5.4.2.2, 5.4.2.7). Catalysed by phosphoglucomutase: Adeh_2029; phosphopentomutase: Adeh_0905; phosphomannomutase / phosphoglucomutase: Adeh_0160.
- XTP => Xanthosine 5'-phosphate. XTP + H2O <=> Xanthosine 5'-phosphate + Diphosphate (R02720, EC 3.6.1.66). Catalysed by XTP/dITP diphosphohydrolase: Adeh_3360.
- dIDP <=> dITP. ATP + dIDP <=> ADP + dITP (R03530, EC 2.7.4.6). Catalysed by nucleoside-diphosphate kinase: Adeh_1629.
- dITP => 2'-Deoxyinosine 5'-phosphate. dITP + H2O <=> 2'-Deoxyinosine 5'-phosphate + Diphosphate (R03531, EC 3.6.1.66). Catalysed by XTP/dITP diphosphohydrolase: Adeh_3360.
- 2',3'-Cyclic AMP => 3'-AMP. 2',3'-Cyclic AMP + H2O <=> 3'-AMP (R03537, EC 3.1.4.16). Catalysed by 2',3'-cyclic-nucleotide 2'-phosphodiesterase: Adeh_1045.
- 3'-AMP => Adenosine. 3'-AMP + H2O <=> Adenosine + Orthophosphate (R01562, EC 3.1.3.6). Catalysed by 5'/3'-nucleotidase: Adeh_0753.
- 2',3'-Cyclic GMP => Guanosine 3'-phosphate. 2',3'-Cyclic GMP + H2O <=> Guanosine 3'-phosphate (R05135, EC 3.1.4.16). Catalysed by 2',3'-cyclic-nucleotide 2'-phosphodiesterase: Adeh_1045.
- Guanosine 3'-phosphate => Guanosine. Guanosine 3'-phosphate + H2O <=> Guanosine + Orthophosphate (R02148, EC 3.1.3.6). Catalysed by 5'/3'-nucleotidase: Adeh_0753.
- Adenylyl sulfate => 3'-Phosphoadenylyl sulfate. ATP + Adenylyl sulfate <=> ADP + 3'-Phosphoadenylyl sulfate (R00509, EC 2.7.1.25). Catalysed by adenylylsulfate kinase: Adeh_0771, Adeh_1541.
- Adenylyl sulfate => P1,P4-Bis(5'-adenosyl)tetraphosphate. Adenylyl sulfate + ATP <=> Sulfate + P1,P4-Bis(5'-adenosyl)tetraphosphate (R01618, EC 2.7.7.53). Catalysed by ATP adenylyltransferase: Adeh_1522.

Modules complete in this genome
- Adenine ribonucleotide biosynthesis, IMP => ADP,ATP (M00049)
- Guanine ribonucleotide biosynthesis, IMP => GDP,GTP (M00050)
- PRPP biosynthesis, ribose-5P => PRPP (M00005)
